glucosinolate biosynthesis from pentahomomethionine in Treponema bryantii NK4A124
Subsystem of Treponema_bryantii_NK4A124_[TrebryNK4A124_FD] (thh32/MiMiC2), a genome-scale metabolic model of Treponema bryantii NK4A124. It holds 7 reactions and 3 genes.

reaction | equation | compartment | EC | gene rule | PMID
rxn00566_c0: L-Cysteine hydrogen-sulfide-lyase (deaminating; pyruvate-forming) | H2O + L-Cysteine => H+ + Pyruvate + NH3 + H2S | cytosol | 4.4.1.1, 4.2.1.15 | scaffold00004_261144_259882 or scaffold00008_64523_63450 or scaffold00008_61038_59866 | -
rxn01735_c0: L-Cystine L-Cysteine-lyase (deaminating) | H2O + L-Cystine <=> Pyruvate + NH3 + Thiocysteine | cytosol | 4.4.1.1, 4.2.1.15 | scaffold00004_261144_259882 or scaffold00008_64523_63450 or scaffold00008_61038_59866 | -
rxn00950_c0: Cystathionine L-homocysteine-lyase (deaminating) | H2O + Cystathionine => Pyruvate + NH3 + Homocysteine | cytosol | 4.4.1.13, 4.4.1.6, 4.4.1.8 | scaffold00008_61038_59866 | -
rxn03379_c0: Selenocystathionine L-homocysteine-lyase (deaminating) | H2O + Selenocystathionine => Pyruvate + NH3 + Selenohomocysteine | cytosol | 4.4.1.13, 4.4.1.6, 4.4.1.8 | scaffold00008_61038_59866 | -
rxn06282_c0: S-Alkyl-L-cysteine alkylthiol-lyase (deaminating) | H+ + H2O + S-Alkyl-L-cysteine => Pyruvate + NH3 + Alkyl thiol | cytosol | 4.4.1.13, 4.4.1.6, 4.4.1.8 | scaffold00008_61038_59866 | -
rxn06404_c0: RS-CH2-CH(NH3+)COO- thiol-lyase (deaminating) | H+ + H2O + S-Aryl-L-cysteine => Pyruvate + NH3 + RSH | cytosol | 4.4.1.13, 4.4.1.6, 4.4.1.8 | scaffold00008_61038_59866 | -
rxn15166_c0: L-cystathionine L-homocysteine-lyase (deaminating; pyruvate-forming) | H2O + (2R)-2-azaniumyl-4-{[(2R)-2-azaniumyl-2-carboxylatoethyl]sulfanyl}butanoate => Pyruvate + NH3 + Homocysteine | cytosol | 4.4.1.13, 4.4.1.6, 4.4.1.8 | scaffold00008_61038_59866 | -